One subsystem of 2022527.0 (lanl/friendlyNets), a genome-scale metabolic model of Prevotella sp. 885: 13 reactions and 19 genes.
The model file names no subsystems; reactions are grouped by the subsystem or pathway that their identifiers have in BiGG, VMH, KEGG or MetaCyc, so a group may be only a fragment of its pathway.

reaction | equation | compartment | EC | gene rule | PMID
Carbon-dioxide:ammonia ligase (ADP-forming,carbamate-phosphorylating) | H2O + 2 ATP + CO2 + NH3 -> Carbamoylphosphate + 2 ADP + Phosphate + 3 H+ | cytosol | 6.3.4.16, 6.3.4.16- | WP_094880571.1 | -
L-Aspartic acid:oxygen oxidoreductase (deaminating) | O2 + H2O + L-Aspartate -> NH3 + H2O2 + Oxaloacetate | cytosol | 1.4.3.16, 1.4.3.2 | WP_094879916.1 | -
L-Aspartate:2-oxoglutarate aminotransferase | 2-Oxoglutarate + L-Aspartate <-> L-Glutamate + Oxaloacetate | cytosol | 2.6.1.1 | WP_094881785.1 or WP_094879705.1 or WP_094881785.1 | -
L-Alanine:2-oxoglutarate aminotransferase | 2-Oxoglutarate + L-Alanine <-> Pyruvate + L-Glutamate | cytosol | 2.6.1.2 | WP_094881383.1 | -
L-Glutamate:ammonia ligase (ADP-forming) | ATP + NH3 + L-Glutamate -> ADP + Phosphate + L-Glutamine + H+ | cytosol | 6.3.1.2 | WP_094880234.1 | -
L-aspartate:L-glutamine amido-ligase (AMP-forming) | L-Glutamine + H2O + ATP + L-Aspartate -> L-Asparagine + PPi + AMP + L-Glutamate + 2 H+ | cytosol | 6.3.5.4 | WP_094879682.1 | -
L-Glutamate:NADP+ oxidoreductase (deaminating) | H2O + NADP + L-Glutamate <-> NADPH + NH3 + 2-Oxoglutarate + H+ | cytosol | 1.4.1.3, 1.4.1.4 | WP_094879672.1 or WP_094879684.1 or WP_254923231.1 or WP_094879685.1 or WP_094879974.1 | -
L-Glutamate:NADP+ oxidoreductase (transaminating) | NADP + 2 L-Glutamate <-> NADPH + 2-Oxoglutarate + L-Glutamine + H+ | cytosol | 1.4.1.13 | WP_094879684.1 and (WP_254923231.1 or WP_094879685.1 or WP_094879974.1) | -
L-Glutamine amidohydrolase | H2O + L-Glutamine -> NH3 + L-Glutamate | cytosol | 3.5.1.2, 3.5.1.38, 6.3.5.4 | WP_094879874.1 or WP_094880928.1 or WP_094881674.1 or WP_094881675.1 | -
L-glutamine:D-fructose-6-phosphate isomerase (deaminating) | 6-O-phosphonato-beta-D-fructofuranose + L-Glutamine -> L-Glutamate + D-Glucosamine phosphate | cytosol | 2.6.1.16 | - | -
L-Asparagine amidohydrolase | H2O + L-Asparagine -> NH3 + L-Aspartate | cytosol | 3.5.1.1, 3.5.1.38 | WP_094881685.1 | -
L-Aspartate:ammonia ligase (AMP-forming) | ATP + NH3 + L-Aspartate -> PPi + AMP + 2 H+ + L-Asparagine | cytosol | 6.3.1.1, 6.3.5.4 | WP_094879917.1 | -
L-Aspartate ammonia-lyase | L-Aspartate <-> NH3 + Fumarate | cytosol | 3.5.1.38, 4.3.1.1 | WP_094880782.1 | -

Genes: WP_094879916.1, WP_094879682.1, WP_094881383.1, WP_094879917.1, WP_094880234.1, WP_094880571.1, WP_094879874.1, WP_094880928.1, WP_094881674.1, WP_094881675.1, WP_094879672.1, WP_094879684.1, WP_254923231.1, WP_094879685.1, WP_094879974.1, WP_094881785.1, WP_094879705.1, WP_094881685.1, WP_094880782.1

Subsystem: Alanine, aspartate and glutamate metabolism